Pathway: Biosynthesis of amino acids - Agrobacterium fabrum
KEGG pathway atu01230
Organism: Agrobacterium fabrum (Prokaryotes > Bacteria > Alphaproteobacteria > Agrobacterium)
Genes are placed on KEGG's reference pathway by orthology. The organism may not use every step.
Class: Pathway map

[Valine/isoleucine biosynthesis, pyruvate => valine / 2-oxobutanoate => isoleucine (module M00019, complete in this genome)]
(1) Pyruvate => (S)-2-Acetolactate. (S)-2-Acetolactate + CO2 <=> 2 Pyruvate (R00226, EC 2.2.1.6). Catalysed by acetolactate synthase I/II/III large subunit: ilvI (Atu2036), iivG (Atu2128), atrC (Atu5123); acetolactate synthase I/III small subunit: ilvH (Atu2035).
(2) (S)-2-Acetolactate <=> 3-Hydroxy-3-methyl-2-oxobutanoic acid (R05071, EC 1.1.1.86). Catalysed by ketol-acid reductoisomerase: ilvC (Atu2019).
(3) 3-Hydroxy-3-methyl-2-oxobutanoic acid => (R)-2,3-Dihydroxy-3-methylbutanoate. (R)-2,3-Dihydroxy-3-methylbutanoate + NADP+ <=> 3-Hydroxy-3-methyl-2-oxobutanoic acid + NADPH + H+ (R04440, EC 1.1.1.86). Catalysed by ketol-acid reductoisomerase: ilvC.
- Alternative to steps 2-3: (S)-2-Acetolactate => (R)-2,3-Dihydroxy-3-methylbutanoate. (R)-2,3-Dihydroxy-3-methylbutanoate + NADP+ <=> (S)-2-Acetolactate + NADPH + H+ (R04439, EC 1.1.1.86). Catalysed by ketol-acid reductoisomerase: ilvC.
(4) (R)-2,3-Dihydroxy-3-methylbutanoate => 3-Methyl-2-oxobutanoic acid. (R)-2,3-Dihydroxy-3-methylbutanoate <=> 3-Methyl-2-oxobutanoic acid + H2O (R04441, EC 4.2.1.9). Catalysed by dihydroxy-acid dehydratase: ilvD (Atu1918).
(5) 3-Methyl-2-oxobutanoic acid <=> L-Valine. L-Valine + 2-Oxoglutarate <=> 3-Methyl-2-oxobutanoic acid + L-Glutamate (R01214, EC 2.6.1.42). Catalysed by branched-chain amino acid aminotransferase: ilvE (Atu0871).
(6) New starting compound: 2-Oxobutanoate => (S)-2-Aceto-2-hydroxybutanoate. Pyruvate + 2-Oxobutanoate <=> (S)-2-Aceto-2-hydroxybutanoate + CO2 (R08648, EC 2.2.1.6). Catalysed by acetolactate synthase I/II/III large subunit: ilvI, iivG, atrC; acetolactate synthase I/III small subunit: ilvH.
(7) (S)-2-Aceto-2-hydroxybutanoate <=> (R)-3-Hydroxy-3-methyl-2-oxopentanoate (R05069, EC 1.1.1.86). Catalysed by ketol-acid reductoisomerase: ilvC.
(8) (R)-3-Hydroxy-3-methyl-2-oxopentanoate => (R)-2,3-Dihydroxy-3-methylpentanoate. (R)-2,3-Dihydroxy-3-methylpentanoate + NADP+ <=> (R)-3-Hydroxy-3-methyl-2-oxopentanoate + NADPH + H+ (R05068, EC 1.1.1.86). Catalysed by ketol-acid reductoisomerase: ilvC.
(9) (R)-2,3-Dihydroxy-3-methylpentanoate => (S)-3-Methyl-2-oxopentanoic acid. (R)-2,3-Dihydroxy-3-methylpentanoate <=> (S)-3-Methyl-2-oxopentanoic acid + H2O (R05070, EC 4.2.1.9). Catalysed by dihydroxy-acid dehydratase: ilvD.
(10) (S)-3-Methyl-2-oxopentanoic acid <=> L-Isoleucine. L-Isoleucine + 2-Oxoglutarate <=> (S)-3-Methyl-2-oxopentanoic acid + L-Glutamate (R02199, EC 2.6.1.42). Catalysed by branched-chain amino acid aminotransferase: ilvE.

[Lysine biosynthesis, succinyl-DAP pathway, aspartate => lysine (module M00016, complete in this genome)]
(1) L-Aspartate => 4-Phospho-L-aspartate. ATP + L-Aspartate <=> ADP + 4-Phospho-L-aspartate (R00480, EC 2.7.2.4). Catalysed by aspartate kinase: lysC (Atu4172).
(2) 4-Phospho-L-aspartate => L-Aspartate 4-semialdehyde. L-Aspartate 4-semialdehyde + Orthophosphate + NADP+ <=> 4-Phospho-L-aspartate + NADPH + H+ (R02291, EC 1.2.1.11). Catalysed by aspartate-semialdehyde dehydrogenase: asd (Atu2490).
(3) L-Aspartate 4-semialdehyde => (2S,4S)-4-Hydroxy-2,3,4,5-tetrahydrodipicolinate. L-Aspartate 4-semialdehyde + Pyruvate <=> (2S,4S)-4-Hydroxy-2,3,4,5-tetrahydrodipicolinate + H2O (R10147, EC 4.3.3.7). Catalysed by 4-hydroxy-tetrahydrodipicolinate synthase: dapA (Atu0899), dapA (Atu1024), dapA (Atu2503), dapA (Atu3960), dapA (Atu4189), dapA (Atu5067), dapA (Atu5394), dapA (Atu5398), dapA (Atu5457).
(4) (2S,4S)-4-Hydroxy-2,3,4,5-tetrahydrodipicolinate => 2,3,4,5-Tetrahydrodipicolinate. 2,3,4,5-Tetrahydrodipicolinate + NAD+ + H2O <=> (2S,4S)-4-Hydroxy-2,3,4,5-tetrahydrodipicolinate + NADH + H+ (R04198, EC 1.17.1.8). Catalysed by 4-hydroxy-tetrahydrodipicolinate reductase: dapB (Atu0183). Alternatively: 2,3,4,5-Tetrahydrodipicolinate + NADP+ + H2O <=> (2S,4S)-4-Hydroxy-2,3,4,5-tetrahydrodipicolinate + NADPH + H+ (R04199, EC 1.17.1.8). Catalysed by 4-hydroxy-tetrahydrodipicolinate reductase: dapB.
(5) 2,3,4,5-Tetrahydrodipicolinate => N-Succinyl-2-L-amino-6-oxoheptanedioate. Succinyl-CoA + 2,3,4,5-Tetrahydrodipicolinate + H2O <=> CoA + N-Succinyl-2-L-amino-6-oxoheptanedioate (R04365, EC 2.3.1.117). Catalysed by 2,3,4,5-tetrahydropyridine-2,6-dicarboxylate N-succinyltransferase: dapD (Atu0371).
(6) N-Succinyl-2-L-amino-6-oxoheptanedioate => N-Succinyl-LL-2,6-diaminoheptanedioate. N-Succinyl-LL-2,6-diaminoheptanedioate + 2-Oxoglutarate <=> N-Succinyl-2-L-amino-6-oxoheptanedioate + L-Glutamate (R04475, EC 2.6.1.17). Catalysed by acetylornithine/N-succinyldiaminopimelate aminotransferase: argD (Atu0428).
(7) N-Succinyl-LL-2,6-diaminoheptanedioate => LL-2,6-Diaminoheptanedioate. N-Succinyl-LL-2,6-diaminoheptanedioate + H2O <=> Succinate + LL-2,6-Diaminoheptanedioate (R02734, EC 3.5.1.18). Catalysed by succinyl-diaminopimelate desuccinylase: dapE (Atu0370).
(8) LL-2,6-Diaminoheptanedioate <=> meso-2,6-Diaminoheptanedioate (R02735, EC 5.1.1.7). Catalysed by diaminopimelate epimerase: dapF (Atu2695).
(9) meso-2,6-Diaminoheptanedioate => L-Lysine. meso-2,6-Diaminoheptanedioate <=> L-Lysine + CO2 (R00451, EC 4.1.1.20). Catalysed by diaminopimelate decarboxylase: lysA (Atu1673), lysA (Atu3601).

[Histidine biosynthesis, PRPP => histidine (module M00026, complete in this genome)]
(1) 5-Phospho-alpha-D-ribose 1-diphosphate => 1-(5-Phospho-D-ribosyl)-ATP. 1-(5-Phospho-D-ribosyl)-ATP + Diphosphate <=> ATP + 5-Phospho-alpha-D-ribose 1-diphosphate (R01071, EC 2.4.2.17). Catalysed by ATP phosphoribosyltransferase: hisG (Atu0679); ATP phosphoribosyltransferase regulatory subunit: hisS-2 (Atu0678).
(2) 1-(5-Phospho-D-ribosyl)-ATP => Phosphoribosyl-AMP. 1-(5-Phospho-D-ribosyl)-ATP + H2O <=> Phosphoribosyl-AMP + Diphosphate (R04035, EC 3.6.1.31). Catalysed by phosphoribosyl-ATP pyrophosphohydrolase: hisE (Atu0038).
(3) Phosphoribosyl-AMP => 5-(5-Phospho-D-ribosylaminoformimino)-1-(5-phosphoribosyl)-imidazole-4-carboxamide. Phosphoribosyl-AMP + H2O <=> 5-(5-Phospho-D-ribosylaminoformimino)-1-(5-phosphoribosyl)-imidazole-4-carboxamide (R04037, EC 3.5.4.19). Catalysed by phosphoribosyl-AMP cyclohydrolase: hisI (Atu1750).
(4) 5-(5-Phospho-D-ribosylaminoformimino)-1-(5-phosphoribosyl)-imidazole-4-carboxamide <=> N-(5'-Phospho-D-1'-ribulosylformimino)-5-amino-1-(5''-phospho-D-ribosyl)-4-imidazolecarboxamide (R04640, EC 5.3.1.16). Catalysed by phosphoribosylformimino-5-aminoimidazole carboxamide ribotide isomerase: hisA (Atu0040).
(5) N-(5'-Phospho-D-1'-ribulosylformimino)-5-amino-1-(5''-phospho-D-ribosyl)-4-imidazolecarboxamide => D-erythro-1-(Imidazol-4-yl)glycerol 3-phosphate. N-(5'-Phospho-D-1'-ribulosylformimino)-5-amino-1-(5''-phospho-D-ribosyl)-4-imidazolecarboxamide + L-Glutamine <=> D-erythro-1-(Imidazol-4-yl)glycerol 3-phosphate + 1-(5'-Phosphoribosyl)-5-amino-4-imidazolecarboxamide + L-Glutamate (R04558, EC 4.3.2.10). Catalysed by imidazole glycerol-phosphate synthase subunit HisF: hisF (Atu0039); imidazole glycerol-phosphate synthase subunit HisH: hisH (Atu0041).
(6) D-erythro-1-(Imidazol-4-yl)glycerol 3-phosphate => 3-(Imidazol-4-yl)-2-oxopropyl phosphate. D-erythro-1-(Imidazol-4-yl)glycerol 3-phosphate <=> 3-(Imidazol-4-yl)-2-oxopropyl phosphate + H2O (R03457, EC 4.2.1.19). Catalysed by imidazoleglycerol-phosphate dehydratase: hisB (Atu0043).
(7) 3-(Imidazol-4-yl)-2-oxopropyl phosphate => L-Histidinol phosphate. L-Histidinol phosphate + 2-Oxoglutarate <=> 3-(Imidazol-4-yl)-2-oxopropyl phosphate + L-Glutamate (R03243, EC 2.6.1.9). Catalysed by histidinol-phosphate aminotransferase: hisC (Atu1011), hisC (Atu3612).
(8) L-Histidinol phosphate => L-Histidinol. L-Histidinol phosphate + H2O <=> L-Histidinol + Orthophosphate (R03013, EC 3.1.3.15). Catalysed by histidinol-phosphatase: Atu3885.
(9) L-Histidinol => L-Histidinal. L-Histidinol + NAD+ <=> L-Histidinal + NADH + H+ (R03012, EC 1.1.1.23). Catalysed by histidinol dehydrogenase: hisD (Atu0537).
(10) L-Histidinal => L-Histidine. L-Histidinal + H2O + NAD+ <=> L-Histidine + NADH + H+ (R01163, EC 1.1.1.23). Catalysed by histidinol dehydrogenase: hisD.

[Shikimate pathway, phosphoenolpyruvate + erythrose-4P => chorismate (module M00022, complete in this genome)]
(1) Phosphoenolpyruvate + D-Erythrose 4-phosphate => 2-Dehydro-3-deoxy-D-arabino-heptonate 7-phosphate. Phosphoenolpyruvate + D-Erythrose 4-phosphate + H2O <=> 2-Dehydro-3-deoxy-D-arabino-heptonate 7-phosphate + Orthophosphate (R01826, EC 2.5.1.54). Catalysed by 3-deoxy-7-phosphoheptulonate synthase: dhs (Atu1610).
(2) 2-Dehydro-3-deoxy-D-arabino-heptonate 7-phosphate => 3-Dehydroquinate. 2-Dehydro-3-deoxy-D-arabino-heptonate 7-phosphate <=> 3-Dehydroquinate + Orthophosphate (R03083, EC 4.2.3.4). Catalysed by 3-dehydroquinate synthase: aroB (Atu3625).
(3) 3-Dehydroquinate => 3-Dehydroshikimate. 3-Dehydroquinate <=> 3-Dehydroshikimate + H2O (R03084, EC 4.2.1.10). Catalysed by 3-dehydroquinate dehydratase II: aroQ (Atu1332), aroQ (Atu4531).
(4) 3-Dehydroshikimate => Shikimate. Shikimate + NADP+ <=> 3-Dehydroshikimate + NADPH + H+ (R02413, EC 1.1.1.25). Catalysed by shikimate dehydrogenase: aroE (Atu0003), aroE (Atu4295), aroE (Atu4532).
(5) Shikimate => Shikimate 3-phosphate. ATP + Shikimate <=> ADP + Shikimate 3-phosphate (R02412, EC 2.7.1.71). Catalysed by shikimate kinase: aroK (Atu3626).
(6) Shikimate 3-phosphate => 5-O-(1-Carboxyvinyl)-3-phosphoshikimate. Phosphoenolpyruvate + Shikimate 3-phosphate <=> Orthophosphate + 5-O-(1-Carboxyvinyl)-3-phosphoshikimate (R03460, EC 2.5.1.19). Catalysed by 3-phosphoshikimate 1-carboxyvinyltransferase: aroA (Atu0642).
(7) 5-O-(1-Carboxyvinyl)-3-phosphoshikimate => Chorismate. 5-O-(1-Carboxyvinyl)-3-phosphoshikimate <=> Chorismate + Orthophosphate (R01714, EC 4.2.3.5). Catalysed by chorismate synthase: aroC (Atu0754).

[Tryptophan biosynthesis, chorismate => tryptophan (module M00023, complete in this genome)]
(1) Chorismate => Anthranilate. Chorismate + Ammonia <=> Anthranilate + Pyruvate + H2O (R00985, EC 4.1.3.27). Catalysed by anthranilate synthase: trpE(G) (Atu2289). Alternatively: Chorismate + L-Glutamine <=> Anthranilate + Pyruvate + L-Glutamate (R00986, EC 4.1.3.27). Catalysed by anthranilate synthase: trpE(G).
(2) Anthranilate => N-(5-Phospho-D-ribosyl)anthranilate. N-(5-Phospho-D-ribosyl)anthranilate + Diphosphate <=> Anthranilate + 5-Phospho-alpha-D-ribose 1-diphosphate (R01073, EC 2.4.2.18). Catalysed by anthranilate phosphoribosyltransferase: trpD (Atu1687).
(3) N-(5-Phospho-D-ribosyl)anthranilate <=> 1-(2-Carboxyphenylamino)-1-deoxy-D-ribulose 5-phosphate (R03509, EC 5.3.1.24). Catalysed by phosphoribosylanthranilate isomerase: trpF (Atu0017).
(4) 1-(2-Carboxyphenylamino)-1-deoxy-D-ribulose 5-phosphate => Indoleglycerol phosphate. 1-(2-Carboxyphenylamino)-1-deoxy-D-ribulose 5-phosphate <=> Indoleglycerol phosphate + CO2 + H2O (R03508, EC 4.1.1.48). Catalysed by indole-3-glycerol phosphate synthase: trpC (Atu1688).
(5) Indoleglycerol phosphate => L-Tryptophan. L-Serine + Indoleglycerol phosphate <=> L-Tryptophan + D-Glyceraldehyde 3-phosphate + H2O (R02722, EC 4.2.1.20). Catalysed by tryptophan synthase alpha chain: trpA (Atu0019); tryptophan synthase beta chain: trpB (Atu0018).

[Ornithine biosynthesis, glutamate => ornithine (module M00028, complete in this genome)]
(1) L-Glutamate => N-Acetyl-L-glutamate. Acetyl-CoA + L-Glutamate <=> CoA + N-Acetyl-L-glutamate (R00259, EC 2.3.1.1). Catalysed by glutamate N-acetyltransferase / amino-acid N-acetyltransferase: argJ (Atu3518).
(2) N-Acetyl-L-glutamate => N-Acetyl-L-glutamate 5-phosphate. ATP + N-Acetyl-L-glutamate <=> ADP + N-Acetyl-L-glutamate 5-phosphate (R02649, EC 2.7.2.8). Catalysed by acetylglutamate kinase: argB (Atu0380).
(3) N-Acetyl-L-glutamate 5-phosphate => N-Acetyl-L-glutamate 5-semialdehyde. N-Acetyl-L-glutamate 5-semialdehyde + Orthophosphate + NADP+ <=> N-Acetyl-L-glutamate 5-phosphate + NADPH + H+ (R03443, EC 1.2.1.38). Catalysed by N-acetyl-gamma-glutamyl-phosphate reductase: argC (Atu1244).
(4) N-Acetyl-L-glutamate 5-semialdehyde => N-Acetylornithine. N-Acetylornithine + 2-Oxoglutarate <=> N-Acetyl-L-glutamate 5-semialdehyde + L-Glutamate (R02283, EC 2.6.1.11). Catalysed by acetylornithine/N-succinyldiaminopimelate aminotransferase: argD.
(5) N-Acetylornithine => L-Ornithine. N-Acetylornithine + H2O <=> Acetate + L-Ornithine (R00669, EC 3.5.1.16). Catalysed by acetylornithine deacetylase: argE (Atu3398), argE (Atu5479). Alternatively: N-Acetylornithine + L-Glutamate <=> L-Ornithine + N-Acetyl-L-glutamate (R02282, EC 2.3.1.35). Catalysed by glutamate N-acetyltransferase / amino-acid N-acetyltransferase: argJ.

[Glycolysis, core module involving three-carbon compounds (module M00002, complete in this genome)]
(1) Glycerone phosphate <=> D-Glyceraldehyde 3-phosphate. D-Glyceraldehyde 3-phosphate <=> Glycerone phosphate (R01015, EC 5.3.1.1). Catalysed by triosephosphate isomerase (TIM): tpiA (Atu1620).
(2) D-Glyceraldehyde 3-phosphate <=> 3-Phospho-D-glyceroyl phosphate. D-Glyceraldehyde 3-phosphate + Orthophosphate + NAD+ <=> 3-Phospho-D-glyceroyl phosphate + NADH + H+ (R01061, EC 1.2.1.12). Catalysed by glyceraldehyde 3-phosphate dehydrogenase (phosphorylating): gapA (Atu3737).
(3) 3-Phospho-D-glyceroyl phosphate <=> 3-Phospho-D-glycerate. ATP + 3-Phospho-D-glycerate <=> ADP + 3-Phospho-D-glyceroyl phosphate (R01512, EC 2.7.2.3). Catalysed by phosphoglycerate kinase: pgk (Atu3739).
(4) 3-Phospho-D-glycerate <=> 2-Phospho-D-glycerate. 2-Phospho-D-glycerate <=> 3-Phospho-D-glycerate (R01518, EC 5.4.2.12). Catalysed by 2,3-bisphosphoglycerate-independent phosphoglycerate mutase: pgm (Atu3469).
(5) 2-Phospho-D-glycerate <=> Phosphoenolpyruvate. 2-Phospho-D-glycerate <=> Phosphoenolpyruvate + H2O (R00658, EC 4.2.1.11). Catalysed by enolase 1/2/3: eno (Atu1426).
(6) Phosphoenolpyruvate => Pyruvate. ATP + Pyruvate <=> ADP + Phosphoenolpyruvate (R00200, EC 2.7.1.40). Catalysed by pyruvate kinase: pykA (Atu3762).

[Threonine biosynthesis, aspartate => homoserine => threonine (module M00018, complete in this genome)]
(1) L-Aspartate => 4-Phospho-L-aspartate. Reaction R00480 (lysC), as in step 1 of module M00016.
(2) 4-Phospho-L-aspartate => L-Aspartate 4-semialdehyde. Reaction R02291 (asd), as in step 2 of module M00016.
(3) L-Aspartate 4-semialdehyde => L-Homoserine. L-Homoserine + NAD+ <=> L-Aspartate 4-semialdehyde + NADH + H+ (R01773, EC 1.1.1.3). Catalysed by homoserine dehydrogenase: hom (Atu1588). Alternatively: L-Homoserine + NADP+ <=> L-Aspartate 4-semialdehyde + NADPH + H+ (R01775, EC 1.1.1.3). Catalysed by homoserine dehydrogenase: hom.
(4) L-Homoserine => O-Phospho-L-homoserine. ATP + L-Homoserine <=> ADP + O-Phospho-L-homoserine (R01771, EC 2.7.1.39). Catalysed by homoserine kinase type II: thrB (Atu0775).
(5) O-Phospho-L-homoserine => L-Threonine. O-Phospho-L-homoserine + H2O <=> L-Threonine + Orthophosphate (R01466, EC 4.2.3.1). Catalysed by threonine synthase: thrC (Atu0787).

[Pentose phosphate pathway, non-oxidative phase, fructose-6P => ribose-5P (module M00007, complete in this genome)]
(1) D-Fructose 6-phosphate + D-Glyceraldehyde 3-phosphate <=> D-Erythrose 4-phosphate + D-Xylulose 5-phosphate (R01067, EC 2.2.1.1). Catalysed by transketolase: tktB (Atu1901), tkt (Atu1902), tktA (Atu3736).
(2) D-Erythrose 4-phosphate + D-Fructose 6-phosphate <=> Sedoheptulose 7-phosphate + D-Glyceraldehyde 3-phosphate. Sedoheptulose 7-phosphate + D-Glyceraldehyde 3-phosphate <=> D-Erythrose 4-phosphate + D-Fructose 6-phosphate (R08575, EC 2.2.1.2). Catalysed by transaldolase: talB (Atu4464).
(3) Sedoheptulose 7-phosphate + D-Glyceraldehyde 3-phosphate <=> D-Ribose 5-phosphate + D-Xylulose 5-phosphate (R01641, EC 2.2.1.1). Catalysed by transketolase: tktB, tkt, tktA.
(4) D-Xylulose 5-phosphate <=> D-Ribulose 5-phosphate. D-Ribulose 5-phosphate <=> D-Xylulose 5-phosphate (R01529, EC 5.1.3.1). Catalysed by ribulose-phosphate 3-epimerase: rpe (Atu1839).
(5) D-Ribulose 5-phosphate <=> D-Ribose 5-phosphate. D-Ribose 5-phosphate <=> D-Ribulose 5-phosphate (R01056, EC 5.3.1.6). Catalysed by ribose 5-phosphate isomerase A: rpiA (Atu1613).

[Serine biosynthesis, glycerate-3P => serine (module M00020, complete in this genome)]
(1) 3-Phospho-D-glycerate <=> 3-Phosphonooxypyruvate. 3-Phospho-D-glycerate + NAD+ <=> 3-Phosphonooxypyruvate + NADH + H+ (R01513, EC 1.1.1.95). Catalysed by D-3-phosphoglycerate dehydrogenase / 2-oxoglutarate reductase: serA (Atu3706), Atu5399.
(2) 3-Phosphonooxypyruvate <=> O-Phospho-L-serine. O-Phospho-L-serine + 2-Oxoglutarate <=> 3-Phosphonooxypyruvate + L-Glutamate (R04173, EC 2.6.1.52). Catalysed by phosphoserine aminotransferase: serC (Atu3707).
(3) O-Phospho-L-serine => L-Serine. O-Phospho-L-serine + H2O <=> L-Serine + Orthophosphate (R00582, EC 3.1.3.3). Catalysed by phosphoserine phosphatase: serB (Atu2040).

[Citrate cycle, first carbon oxidation, oxaloacetate => 2-oxoglutarate (module M00010, complete in this genome)]
(1) Oxaloacetate + Acetyl-CoA => Citrate. Citrate + CoA <=> Acetyl-CoA + H2O + Oxaloacetate (R00351, EC 2.3.3.1). Catalysed by citrate synthase: cisY (Atu1392), Atu5306, Atu5307.
(2) Citrate => Isocitrate. Citrate <=> cis-Aconitate + H2O (R01325, EC 4.2.1.3). Catalysed by aconitate hydratase: acnA (Atu2685); aconitate hydratase 2 / 2-methylisocitrate dehydratase: acnB (Atu4734). Then: Isocitrate <=> cis-Aconitate + H2O (R01900, EC 4.2.1.3). Catalysed by aconitate hydratase: acnA; aconitate hydratase 2 / 2-methylisocitrate dehydratase: acnB. Alternatively: Citrate <=> Isocitrate (R01324, EC 4.2.1.3). Catalysed by aconitate hydratase: acnA; aconitate hydratase 2 / 2-methylisocitrate dehydratase: acnB.
(3) Isocitrate => 2-Oxoglutarate. Isocitrate + NADP+ <=> Oxalosuccinate + NADPH + H+ (R01899, EC 1.1.1.42). Catalysed by isocitrate dehydrogenase: icdA (Atu1870). Then: Oxalosuccinate <=> 2-Oxoglutarate + CO2 (R00268, EC 1.1.1.42). Catalysed by isocitrate dehydrogenase: icdA. Alternatively: Isocitrate + NADP+ <=> 2-Oxoglutarate + CO2 + NADPH + H+ (R00267, EC 1.1.1.42). Catalysed by isocitrate dehydrogenase: icdA.

[Proline biosynthesis, glutamate => proline (module M00015, complete in this genome)]
(1) L-Glutamate => L-Glutamyl 5-phosphate. ATP + L-Glutamate <=> ADP + L-Glutamyl 5-phosphate (R00239, EC 2.7.2.11). Catalysed by glutamate 5-kinase: proB (Atu2780).
(2) L-Glutamyl 5-phosphate => L-Glutamate 5-semialdehyde. L-Glutamate 5-semialdehyde + Orthophosphate + NADP+ <=> L-Glutamyl 5-phosphate + NADPH + H+ (R03313, EC 1.2.1.41). Catalysed by glutamate-5-semialdehyde dehydrogenase: proA (Atu2779).
(3) L-Glutamate 5-semialdehyde => (S)-1-Pyrroline-5-carboxylate. L-Glutamate 5-semialdehyde <=> (S)-1-Pyrroline-5-carboxylate + H2O (R03314). Non-enzymatic.
(4) (S)-1-Pyrroline-5-carboxylate => L-Proline. L-Proline + NADP+ <=> (S)-1-Pyrroline-5-carboxylate + NADPH + H+ (R01251, EC 1.5.1.2). Catalysed by pyrroline-5-carboxylate reductase: proC (Atu2209).

[Arginine biosynthesis, ornithine => arginine (module M00844, complete in this genome)]
(1) Carbamoyl phosphate + L-Ornithine => L-Citrulline. Carbamoyl phosphate + L-Ornithine <=> Orthophosphate + L-Citrulline (R01398, EC 2.1.3.3). Catalysed by ornithine carbamoyltransferase: argF (Atu0429).
(2) L-Citrulline + L-Aspartate => N-(L-Arginino)succinate. ATP + L-Citrulline + L-Aspartate <=> AMP + Diphosphate + N-(L-Arginino)succinate (R01954, EC 6.3.4.5). Catalysed by argininosuccinate synthase: argG (Atu2667).
(3) N-(L-Arginino)succinate => L-Arginine + Fumarate. N-(L-Arginino)succinate <=> Fumarate + L-Arginine (R01086, EC 4.3.2.1). Catalysed by argininosuccinate lyase: argH (Atu3599), argH (Atu4651).

[Cysteine biosynthesis, serine => cysteine (module M00021, complete in this genome)]
(1) L-Serine => O-Acetyl-L-serine. L-Serine + Acetyl-CoA <=> O-Acetyl-L-serine + CoA (R00586, EC 2.3.1.30). Catalysed by serine O-acetyltransferase: cysE (Atu1571).
(2) O-Acetyl-L-serine + Hydrogen sulfide => L-Cysteine. O-Acetyl-L-serine + Hydrogen sulfide <=> L-Cysteine + Acetate (R00897, EC 2.5.1.47). Catalysed by cysteine synthase: cysK (Atu0312), cysK (Atu1217).

[Methionine biosynthesis, aspartate => homoserine => methionine (module M00017, partly present)]
(1) L-Aspartate => 4-Phospho-L-aspartate. Reaction R00480 (lysC), as in step 1 of module M00016.
(2) 4-Phospho-L-aspartate => L-Aspartate 4-semialdehyde. Reaction R02291 (asd), as in step 2 of module M00016.
(3) L-Aspartate 4-semialdehyde => L-Homoserine. Reaction R01773 (hom), as in step 3 of module M00018. Alternatively: Reaction R01775 (hom), as in step 3 of module M00018.
(4) L-Homoserine => O-Succinyl-L-homoserine. Succinyl-CoA + L-Homoserine <=> CoA + O-Succinyl-L-homoserine (R01777, EC 2.3.1.46). Catalysed by homoserine O-succinyltransferase/O-acetyltransferase: metA (Atu2718).
(5) O-Succinyl-L-homoserine => L-Cystathionine. Reaction R03260. No gene is listed for this step.
(6) From the product of step 3: L-Homoserine => O-Phospho-L-homoserine. Reaction R01771 (thrB), as in step 4 of module M00018.
(7) O-Phospho-L-homoserine => L-Cystathionine. Reaction R13363. No gene is listed for this step.
(8) L-Cystathionine => L-Homocysteine. L-Cystathionine + H2O <=> L-Homocysteine + Ammonia + Pyruvate (R01286, EC 4.4.1.13). Catalysed by cysteine-S-conjugate beta-lyase: metC (Atu1575).
(9) L-Homocysteine => L-Methionine. 5-Methyltetrahydrofolate + L-Homocysteine <=> Tetrahydrofolate + L-Methionine (R00946, EC 2.1.1.13). Catalysed by 5-methyltetrahydrofolate--homocysteine methyltransferase: metH (Atu2155). Alternatively: 5-Methyltetrahydropteroyltri-L-glutamate + L-Homocysteine <=> Tetrahydropteroyltri-L-glutamate + L-Methionine (R04405, EC 2.1.1.14). Catalysed by 5-methyltetrahydropteroyltriglutamate--homocysteine methyltransferase: metE (Atu3823).

[Phenylalanine biosynthesis, chorismate => phenylpyruvate => phenylalanine (module M00024, partly present)]
(1) Chorismate <=> Prephenate (R01715, EC 5.4.99.5). Catalysed by chorismate mutase: tyrA (Atu2698).
(2) Prephenate => Phenylpyruvate. Prephenate <=> Phenylpyruvate + H2O + CO2 (R01373, EC 4.2.1.51). Catalysed by prephenate dehydratase: pheA (Atu0099).
(3) Phenylpyruvate => L-Phenylalanine. L-Phenylalanine + 2-Oxoglutarate <=> Phenylpyruvate + L-Glutamate (R00694, EC 2.6.1.1, 2.6.1.9). Catalysed by aspartate aminotransferase: aatA (Atu2196), aatA (Atu4278); histidinol-phosphate aminotransferase: hisC.

[Isoleucine biosynthesis, pyruvate => 2-oxobutanoate (module M00535, partly present)]
(1) Pyruvate => (R)-2-Methylmalate. Reaction R07399. No gene is listed for this step.
(2) (R)-2-Methylmalate => 2-Methylmaleate. (R)-2-Methylmalate <=> 2-Methylmaleate + H2O (R03896, EC 4.2.1.35). Catalysed by 3-isopropylmalate/(R)-2-methylmalate dehydratase large subunit: leuC (Atu2709); 3-isopropylmalate/(R)-2-methylmalate dehydratase small subunit: leuD (Atu2790).
(3) 2-Methylmaleate => D-erythro-3-Methylmalate. 2-Methylmaleate + H2O <=> D-erythro-3-Methylmalate (R03898, EC 4.2.1.35). Catalysed by 3-isopropylmalate/(R)-2-methylmalate dehydratase large subunit: leuC; 3-isopropylmalate/(R)-2-methylmalate dehydratase small subunit: leuD.
(4) D-erythro-3-Methylmalate => 2-Oxobutanoate. 2-Oxobutanoate + CO2 + NADH + H+ <=> D-erythro-3-Methylmalate + NAD+ (R00994, EC 1.1.1.85). Catalysed by 3-isopropylmalate dehydrogenase: leuB (Atu2791).

[Further reactions]
- N-Acetyl-L-citrulline => L-Citrulline. N-Acetyl-L-citrulline + H2O <=> Acetate + L-Citrulline (R09107, EC 3.5.1.16). Catalysed by acetylornithine deacetylase: argE.
- L-Threonine => 2-Oxobutanoate. L-Threonine <=> 2-Oxobutanoate + Ammonia (R00996, EC 4.3.1.19). Catalysed by threonine dehydratase: ilvA (Atu1205), ilvA (Atu2735), tdcB (Atu4759).
- L-Methionine => S-Adenosyl-L-methionine. Orthophosphate + Diphosphate + S-Adenosyl-L-methionine <=> ATP + L-Methionine + H2O (R00177, EC 2.5.1.6). Catalysed by S-adenosylmethionine synthetase: metK (Atu0362).
- S-Adenosyl-L-homocysteine => S-Ribosyl-L-homocysteine. S-Adenosyl-L-homocysteine + H2O <=> S-Ribosyl-L-homocysteine + Adenine (R00194, EC 3.2.2.9). Catalysed by adenosylhomocysteine nucleosidase: pfs (Atu0282).
- L-Arginine => L-Ornithine + Urea. L-Arginine + H2O <=> L-Ornithine + Urea (R00551, EC 3.5.3.1). Catalysed by arginase: arcA (Atu4007), arc (Atu6018).
- D-Fructose 1,6-bisphosphate <=> D-Glyceraldehyde 3-phosphate. D-Fructose 1,6-bisphosphate <=> Glycerone phosphate + D-Glyceraldehyde 3-phosphate (R01068, EC 4.1.2.13). Catalysed by fructose-bisphosphate aldolase, class I: Atu3740.
- Prephenate => 3-(4-Hydroxyphenyl)pyruvate. Prephenate + NAD+ <=> 3-(4-Hydroxyphenyl)pyruvate + CO2 + NADH + H+ (R01728, EC 1.3.1.12). Catalysed by cyclohexadieny/prephenate dehydrogenase: tyrC (Atu3611).
- 3-(4-Hydroxyphenyl)pyruvate => L-Tyrosine. L-Tyrosine + 2-Oxoglutarate <=> 3-(4-Hydroxyphenyl)pyruvate + L-Glutamate (R00734, EC 2.6.1.1, 2.6.1.9). Catalysed by aspartate aminotransferase: aatA; histidinol-phosphate aminotransferase: hisC.
- L-Arogenate => L-Tyrosine. L-Arogenate + NAD+ <=> L-Tyrosine + CO2 + NADH + H+ (R00732, EC 1.3.1.43). Catalysed by cyclohexadieny/prephenate dehydrogenase: tyrC.
- L-Arogenate => L-Phenylalanine. L-Arogenate <=> L-Phenylalanine + H2O + CO2 (R00691, EC 4.2.1.51). Catalysed by prephenate dehydratase: pheA.
- D-Ribose 5-phosphate => 5-Phospho-alpha-D-ribose 1-diphosphate. ATP + D-Ribose 5-phosphate <=> AMP + 5-Phospho-alpha-D-ribose 1-diphosphate (R01049, EC 2.7.6.1). Catalysed by ribose-phosphate pyrophosphokinase: prsA (Atu2218).
- Pyruvate => Oxaloacetate. ATP + Pyruvate + HCO3- <=> ADP + Orthophosphate + Oxaloacetate (R00344, EC 6.4.1.1). Catalysed by pyruvate carboxylase: pycA (Atu2726).
- 3-Methyl-2-oxobutanoic acid => alpha-Isopropylmalate. alpha-Isopropylmalate + CoA <=> Acetyl-CoA + 3-Methyl-2-oxobutanoic acid + H2O (R01213, EC 2.3.3.13). Catalysed by 2-isopropylmalate synthase: leuA (Atu2264).
- alpha-Isopropylmalate => (2R,3S)-3-Isopropylmalate. (2R,3S)-3-Isopropylmalate <=> alpha-Isopropylmalate (R10170, EC 4.2.1.33). Catalysed by 3-isopropylmalate/(R)-2-methylmalate dehydratase large subunit: leuC; 3-isopropylmalate/(R)-2-methylmalate dehydratase small subunit: leuD.
- (2R,3S)-3-Isopropylmalate => 4-Methyl-2-oxopentanoate. (2R,3S)-3-Isopropylmalate + NAD+ <=> 4-Methyl-2-oxopentanoate + CO2 + NADH + H+ (R10052, EC 1.1.1.85). Catalysed by 3-isopropylmalate dehydrogenase: leuB.
- L-Aspartate <=> Oxaloacetate. L-Aspartate + 2-Oxoglutarate <=> Oxaloacetate + L-Glutamate (R00355, EC 2.6.1.1). Catalysed by aspartate aminotransferase: aatA.
- L-Glutamate => L-Glutamine. ATP + L-Glutamate + Ammonia <=> ADP + Orthophosphate + L-Glutamine (R00253, EC 6.3.1.2). Catalysed by glutamine synthetase: glnA (Atu0193), glnA (Atu0602), glnA (Atu1770), glnA (Atu2142), glnA (Atu2416), glnA (Atu4230).
- L-Glutamine => L-Glutamate. 2 L-Glutamate + NADP+ <=> L-Glutamine + 2-Oxoglutarate + NADPH + H+ (R00114, EC 1.4.1.13). Catalysed by glutamate synthase (NADPH) large chain: gltB (Atu0145), gltB (Atu3784); glutamate synthase (NADPH) small chain: gltD (Atu3783).
- L-Threonine <=> Glycine. L-Threonine <=> Glycine + Acetaldehyde (R00751, EC 4.1.2.48). Catalysed by threonine aldolase: ald (Atu3785).
- Glycine <=> L-Serine. 5,10-Methylenetetrahydrofolate + Glycine + H2O <=> Tetrahydrofolate + L-Serine (R00945, EC 2.1.2.1). Catalysed by glycine hydroxymethyltransferase: glyA (Atu1165), glyA (Atu4314).
- L-Serine => Pyruvate. L-Serine <=> Pyruvate + Ammonia (R00220, EC 4.3.1.17, 4.3.1.19). Catalysed by L-serine dehydratase: sdaA (Atu1759); threonine dehydratase: ilvA, tdcB.
- L-Ornithine => L-Proline. L-Ornithine <=> L-Proline + Ammonia (R00671, EC 4.3.1.12). Catalysed by ornithine cyclodeaminase: ocd (Atu6016).
- (S)-1-Pyrroline-5-carboxylate => L-Proline. L-Proline + NAD+ <=> (S)-1-Pyrroline-5-carboxylate + NADH + H+ (R01248, EC 1.5.1.2). Catalysed by pyrroline-5-carboxylate reductase: proC.
- O-Phospho-L-serine => L-Cysteine. O-Phospho-L-serine + Hydrogen sulfide <=> L-Cysteine + Orthophosphate (R07274, EC 2.5.1.47). Catalysed by cysteine synthase: cysK.
- L-Histidinol => L-Histidine. L-Histidinol + 2 NAD+ + H2O <=> L-Histidine + 2 NADH + 2 H+ (R01158, EC 1.1.1.23). Catalysed by histidinol dehydrogenase: hisD.
- L-Leucine <=> 4-Methyl-2-oxopentanoate. L-Leucine + 2-Oxoglutarate <=> 4-Methyl-2-oxopentanoate + L-Glutamate (R01090, EC 2.6.1.42). Catalysed by branched-chain amino acid aminotransferase: ilvE.

[Modules complete in this genome]
- Valine/isoleucine biosynthesis, pyruvate => valine / 2-oxobutanoate => isoleucine (M00019)
- Serine biosynthesis, glycerate-3P => serine (M00020)
- Cysteine biosynthesis, serine => cysteine (M00021)
- Shikimate pathway, phosphoenolpyruvate + erythrose-4P => chorismate (M00022)
- Tryptophan biosynthesis, chorismate => tryptophan (M00023)
- Histidine biosynthesis, PRPP => histidine (M00026)
- Ornithine biosynthesis, glutamate => ornithine (M00028)
- Citrate cycle, first carbon oxidation, oxaloacetate => 2-oxoglutarate (M00010)
- Glycolysis, core module involving three-carbon compounds (M00002)
- PRPP biosynthesis, ribose-5P => PRPP (M00005)
- Pentose phosphate pathway, non-oxidative phase, fructose-6P => ribose-5P (M00007)
- Proline biosynthesis, glutamate => proline (M00015)
- Lysine biosynthesis, succinyl-DAP pathway, aspartate => lysine (M00016)
- Threonine biosynthesis, aspartate => homoserine => threonine (M00018)
- Isoleucine biosynthesis, threonine => 2-oxobutanoate => isoleucine (M00570)
- Leucine biosynthesis, 2-oxoisovalerate => 2-oxoisocaproate (M00432)
- Arginine biosynthesis, ornithine => arginine (M00844)
